superpathway of purine nucleotides de novo biosynthesis II in an organism or community that the file does not name
Subsystem of Muricauda_eckloniae (AuReMe/HoloInteract), a genome-scale metabolic model of an organism or community that the file does not name. It holds 8 reactions and 6 genes.
The model file names no subsystems; reactions are grouped by the subsystem or pathway that their identifiers have in BiGG, VMH, KEGG or MetaCyc, so a group may be only a fragment of its pathway.

- a ribonucleoside diphosphate + a reduced thioredoxin → a 2'-deoxyribonucleoside 5'-diphosphate + an oxidized thioredoxin + H2O in the cytosol. ADPREDUCT-RXN, encoded by (BSI__Clin_U_DA1__k141_28650_204) or (BSI__Clin_U_DA1__k141_28650_205).
- ADP + a reduced thioredoxin → dADP + an oxidized thioredoxin + H2O in the cytosol. ADP reductase, encoded by (BSI__Clin_U_DA1__k141_28650_204) or (BSI__Clin_U_DA1__k141_28650_205).
- dADP + an oxidized NrdH glutaredoxin-like protein + H2O ⇌ ADP + a reduced NrdH glutaredoxin-like protein in the cytosol. RXN0-747, encoded by (BSI__Clin_U_DA1__k141_28650_204) or (BSI__Clin_U_DA1__k141_28650_205).
- dGDP + an oxidized NrdH glutaredoxin-like protein + H2O ⇌ GDP + a reduced NrdH glutaredoxin-like protein in the cytosol. RXN0-748, encoded by (BSI__Clin_U_DA1__k141_28650_204) or (BSI__Clin_U_DA1__k141_28650_205).
- GDP + a reduced thioredoxin → dGDP + an oxidized thioredoxin + H2O in the cytosol. GDPREDUCT-RXN, encoded by (BSI__Clin_U_DA1__k141_28650_204) or (BSI__Clin_U_DA1__k141_28650_205).
- ATP + AMP ⇌ 2 ADP in the cytosol. ATP:AMP phosphotransferase, encoded by (BSI__Clin_U_DA1__k141_194361_47) or (BSI__Clin_U_DA1__k141_194361_414).
- L-aspartate + IMP + GTP → N6-(1,2-dicarboxyethyl)AMP + phosphate + GDP + 2 H+ in the cytosol. IMP:L-aspartate ligase (GDP-forming), encoded by BSI__Clin_U_DA1__k141_137024_203.
- N6-(1,2-dicarboxyethyl)AMP → AMP + fumarate in the cytosol. N6-(1,2-Dicarboxyethyl)AMP AMP-lyase, encoded by BSI__Clin_U_DA1__k141_137024_433.

Genes: BSI__Clin_U_DA1__k141_137024_433, BSI__Clin_U_DA1__k141_28650_204, BSI__Clin_U_DA1__k141_28650_205, BSI__Clin_U_DA1__k141_194361_47, BSI__Clin_U_DA1__k141_194361_414, BSI__Clin_U_DA1__k141_137024_203